Squalene and cholesterol synthesis in Enterococcus faecalis B2864
Subsystem of AGORA2 Enterococcus faecalis B2864, a genome-scale metabolic model of Enterococcus faecalis B2864, version 2.01. It holds 5 reactions and 5 genes.

1. Hydroxymethylglutaryl CoA synthase, EC 2.3.3.10
   CoA + H+ + Hydroxymethylglutaryl-CoA ⇌ Acetoacetyl-CoA + Acetyl-CoA + H2O  (cytosol)
   Genes: SOQ_RS11440

2. Mevalonate Kinase (ATP) Cytosol
   ATP + (R)-mevalonate → (R)-5-phosphonatomevalonate(3-) + ADP + H+  (cytosol)
   Genes: SOQ_RS09130

3. Phosphomevalonate Kinase, Cytosol
   (R)-5-phosphonatomevalonate(3-) + ATP → (R)-5-Diphosphomevalonate + ADP  (cytosol)
   Genes: SOQ_RS09120

4. Diphosphomevalonate Decarboxylase, Cytosol
   (R)-5-Diphosphomevalonate + ATP → ADP + CO2 + Isopentenyl diphosphate + phosphate  (cytosol)
   Genes: SOQ_RS09125

5. Isopentenyl-Diphosphate D-Isomerase, EC 5.3.3.2
   Isopentenyl diphosphate ⇌ Dimethylallyl diphosphate  (cytosol)
   Genes: SOQ_RS09115